# Fatty acid metabolism - Candidatus Amoebophilus asiaticus
KEGG pathway aas01212
Organism: Candidatus Amoebophilus asiaticus (Prokaryotes > Bacteria > Bacteroidota > Amoebophilus)
The steps and any description are KEGG's general ones. This genome's genes are matched to them by orthology.
Class: Pathway map

[Fatty acid biosynthesis, elongation (module M00083, complete in this genome)]
1) Acetyl-[acyl-carrier protein] + Malonyl-[acyl-carrier protein] => Acetoacetyl-[acp]. Acetyl-[acyl-carrier protein] + Malonyl-[acyl-carrier protein] <=> Acetoacetyl-[acp] + CO2 + Acyl-carrier protein (R04355, EC 2.3.1.179). Catalysed by 3-oxoacyl-[acyl-carrier-protein] synthase II: Aasi_1207.
2) Acetoacetyl-[acp] => (3R)-3-Hydroxybutanoyl-[acyl-carrier protein]. (3R)-3-Hydroxybutanoyl-[acyl-carrier protein] + NADP+ <=> Acetoacetyl-[acp] + NADPH + H+ (R04533, EC 1.1.1.100). Catalysed by 3-oxoacyl-[acyl-carrier protein] reductase: Aasi_0105.
3) (3R)-3-Hydroxybutanoyl-[acyl-carrier protein] => But-2-enoyl-[acyl-carrier protein]. (3R)-3-Hydroxybutanoyl-[acyl-carrier protein] <=> But-2-enoyl-[acyl-carrier protein] + H2O (R04428, EC 4.2.1.59). Catalysed by UDP-3-O-[3-hydroxymyristoyl] N-acetylglucosamine deacetylase / 3-hydroxyacyl-[acyl-carrier-protein] dehydratase: Aasi_0289.
4) But-2-enoyl-[acyl-carrier protein] => Butyryl-[acp]. Butyryl-[acp] + NAD+ <=> But-2-enoyl-[acyl-carrier protein] + NADH + H+ (R04429, EC 1.3.1.9). Catalysed by enoyl-[acyl-carrier protein] reductase I: Aasi_0058. Alternatively: Butyryl-[acp] + NADP+ <=> But-2-enoyl-[acyl-carrier protein] + NADPH + H+ (R04430, EC 1.3.1.10). Catalysed by enoyl-[acyl-carrier protein] reductase I: Aasi_0058.
5) Butyryl-[acp] + Malonyl-[acyl-carrier protein] => 3-Oxohexanoyl-[acp]. Butyryl-[acp] + Malonyl-[acyl-carrier protein] <=> 3-Oxohexanoyl-[acp] + CO2 + Acyl-carrier protein (R04952, EC 2.3.1.179). Catalysed by 3-oxoacyl-[acyl-carrier-protein] synthase II: Aasi_1207.
6) 3-Oxohexanoyl-[acp] => (3R)-3-Hydroxyhexanoyl-[acyl-carrier protein]. (3R)-3-Hydroxyhexanoyl-[acyl-carrier protein] + NADP+ <=> 3-Oxohexanoyl-[acp] + NADPH + H+ (R04953, EC 1.1.1.100). Catalysed by 3-oxoacyl-[acyl-carrier protein] reductase: Aasi_0105.
7) (3R)-3-Hydroxyhexanoyl-[acyl-carrier protein] => trans-Hex-2-enoyl-[acp]. (3R)-3-Hydroxyhexanoyl-[acyl-carrier protein] <=> trans-Hex-2-enoyl-[acp] + H2O (R04954, EC 4.2.1.59). Catalysed by UDP-3-O-[3-hydroxymyristoyl] N-acetylglucosamine deacetylase / 3-hydroxyacyl-[acyl-carrier-protein] dehydratase: Aasi_0289.
8) trans-Hex-2-enoyl-[acp] => Hexanoyl-[acp]. Hexanoyl-[acp] + NAD+ <=> trans-Hex-2-enoyl-[acp] + NADH + H+ (R04955, EC 1.3.1.9). Catalysed by enoyl-[acyl-carrier protein] reductase I: Aasi_0058. Alternatively: Hexanoyl-[acp] + NADP+ <=> trans-Hex-2-enoyl-[acp] + NADPH + H+ (R04956, EC 1.3.1.10). Catalysed by enoyl-[acyl-carrier protein] reductase I: Aasi_0058.
9) Hexanoyl-[acp] + Malonyl-[acyl-carrier protein] => 3-Oxooctanoyl-[acp]. Hexanoyl-[acp] + Malonyl-[acyl-carrier protein] <=> 3-Oxooctanoyl-[acp] + CO2 + Acyl-carrier protein (R04957, EC 2.3.1.179). Catalysed by 3-oxoacyl-[acyl-carrier-protein] synthase II: Aasi_1207.
10) 3-Oxooctanoyl-[acp] => (3R)-3-Hydroxyoctanoyl-[acyl-carrier protein]. (3R)-3-Hydroxyoctanoyl-[acyl-carrier protein] + NADP+ <=> 3-Oxooctanoyl-[acp] + NADPH + H+ (R04536, EC 1.1.1.100). Catalysed by 3-oxoacyl-[acyl-carrier protein] reductase: Aasi_0105.
11) (3R)-3-Hydroxyoctanoyl-[acyl-carrier protein] => trans-Oct-2-enoyl-[acp]. (3R)-3-Hydroxyoctanoyl-[acyl-carrier protein] <=> trans-Oct-2-enoyl-[acp] + H2O (R04537, EC 4.2.1.59). Catalysed by UDP-3-O-[3-hydroxymyristoyl] N-acetylglucosamine deacetylase / 3-hydroxyacyl-[acyl-carrier-protein] dehydratase: Aasi_0289.
12) trans-Oct-2-enoyl-[acp] => Octanoyl-[acp]. Octanoyl-[acp] + NAD+ <=> trans-Oct-2-enoyl-[acp] + NADH + H+ (R04958, EC 1.3.1.9). Catalysed by enoyl-[acyl-carrier protein] reductase I: Aasi_0058. Alternatively: Octanoyl-[acp] + NADP+ <=> trans-Oct-2-enoyl-[acp] + NADPH + H+ (R04959, EC 1.3.1.10). Catalysed by enoyl-[acyl-carrier protein] reductase I: Aasi_0058.
13) Octanoyl-[acp] + Malonyl-[acyl-carrier protein] => 3-Oxodecanoyl-[acp]. Octanoyl-[acp] + Malonyl-[acyl-carrier protein] <=> 3-Oxodecanoyl-[acp] + CO2 + Acyl-carrier protein (R04960, EC 2.3.1.179). Catalysed by 3-oxoacyl-[acyl-carrier-protein] synthase II: Aasi_1207.
14) 3-Oxodecanoyl-[acp] => (3R)-3-Hydroxydecanoyl-[acyl-carrier protein]. (3R)-3-Hydroxydecanoyl-[acyl-carrier protein] + NADP+ <=> 3-Oxodecanoyl-[acp] + NADPH (R04534, EC 1.1.1.100). Catalysed by 3-oxoacyl-[acyl-carrier protein] reductase: Aasi_0105.
15) (3R)-3-Hydroxydecanoyl-[acyl-carrier protein] => trans-Dec-2-enoyl-[acp]. (3R)-3-Hydroxydecanoyl-[acyl-carrier protein] <=> trans-Dec-2-enoyl-[acp] + H2O (R04535, EC 4.2.1.59). Catalysed by UDP-3-O-[3-hydroxymyristoyl] N-acetylglucosamine deacetylase / 3-hydroxyacyl-[acyl-carrier-protein] dehydratase: Aasi_0289.
16) trans-Dec-2-enoyl-[acp] => Decanoyl-[acp]. Decanoyl-[acp] + NAD+ <=> trans-Dec-2-enoyl-[acp] + NADH + H+ (R04961, EC 1.3.1.9). Catalysed by enoyl-[acyl-carrier protein] reductase I: Aasi_0058. Alternatively: Decanoyl-[acp] + NADP+ <=> trans-Dec-2-enoyl-[acp] + NADPH + H+ (R04962, EC 1.3.1.10). Catalysed by enoyl-[acyl-carrier protein] reductase I: Aasi_0058.
17) Decanoyl-[acp] + Malonyl-[acyl-carrier protein] => 3-Oxododecanoyl-[acp]. Decanoyl-[acp] + Malonyl-[acyl-carrier protein] <=> 3-Oxododecanoyl-[acp] + CO2 + Acyl-carrier protein (R04963, EC 2.3.1.179). Catalysed by 3-oxoacyl-[acyl-carrier-protein] synthase II: Aasi_1207.
18) 3-Oxododecanoyl-[acp] => (3R)-3-Hydroxydodecanoyl-[acyl-carrier protein]. (3R)-3-Hydroxydodecanoyl-[acyl-carrier protein] + NADP+ <=> 3-Oxododecanoyl-[acp] + NADPH + H+ (R04964, EC 1.1.1.100). Catalysed by 3-oxoacyl-[acyl-carrier protein] reductase: Aasi_0105.
19) (3R)-3-Hydroxydodecanoyl-[acyl-carrier protein] => trans-Dodec-2-enoyl-[acp]. (3R)-3-Hydroxydodecanoyl-[acyl-carrier protein] <=> trans-Dodec-2-enoyl-[acp] + H2O (R04965, EC 4.2.1.59). Catalysed by UDP-3-O-[3-hydroxymyristoyl] N-acetylglucosamine deacetylase / 3-hydroxyacyl-[acyl-carrier-protein] dehydratase: Aasi_0289.
20) trans-Dodec-2-enoyl-[acp] => Dodecanoyl-[acyl-carrier protein]. Dodecanoyl-[acyl-carrier protein] + NAD+ <=> trans-Dodec-2-enoyl-[acp] + NADH + H+ (R04724, EC 1.3.1.9). Catalysed by enoyl-[acyl-carrier protein] reductase I: Aasi_0058. Alternatively: Dodecanoyl-[acyl-carrier protein] + NADP+ <=> trans-Dodec-2-enoyl-[acp] + NADPH + H+ (R04725, EC 1.3.1.10). Catalysed by enoyl-[acyl-carrier protein] reductase I: Aasi_0058.
21) Dodecanoyl-[acyl-carrier protein] + Malonyl-[acyl-carrier protein] => 3-Oxotetradecanoyl-[acp]. Dodecanoyl-[acyl-carrier protein] + Malonyl-[acyl-carrier protein] <=> 3-Oxotetradecanoyl-[acp] + CO2 + Acyl-carrier protein (R04726, EC 2.3.1.179). Catalysed by 3-oxoacyl-[acyl-carrier-protein] synthase II: Aasi_1207.
22) 3-Oxotetradecanoyl-[acp] => (3R)-3-Hydroxytetradecanoyl-[acyl-carrier protein]. (3R)-3-Hydroxytetradecanoyl-[acyl-carrier protein] + NADP+ <=> 3-Oxotetradecanoyl-[acp] + NADPH + H+ (R04566, EC 1.1.1.100). Catalysed by 3-oxoacyl-[acyl-carrier protein] reductase: Aasi_0105.
23) (3R)-3-Hydroxytetradecanoyl-[acyl-carrier protein] => trans-Tetradec-2-enoyl-[acp]. (3R)-3-Hydroxytetradecanoyl-[acyl-carrier protein] <=> trans-Tetradec-2-enoyl-[acp] + H2O (R04568, EC 4.2.1.59). Catalysed by UDP-3-O-[3-hydroxymyristoyl] N-acetylglucosamine deacetylase / 3-hydroxyacyl-[acyl-carrier-protein] dehydratase: Aasi_0289.
24) trans-Tetradec-2-enoyl-[acp] => Tetradecanoyl-[acp]. Tetradecanoyl-[acp] + NAD+ <=> trans-Tetradec-2-enoyl-[acp] + NADH + H+ (R04966, EC 1.3.1.9). Catalysed by enoyl-[acyl-carrier protein] reductase I: Aasi_0058. Alternatively: Tetradecanoyl-[acp] + NADP+ <=> trans-Tetradec-2-enoyl-[acp] + NADPH + H+ (R04967, EC 1.3.1.10). Catalysed by enoyl-[acyl-carrier protein] reductase I: Aasi_0058.
25) Tetradecanoyl-[acp] + Malonyl-[acyl-carrier protein] => 3-Oxohexadecanoyl-[acp]. Tetradecanoyl-[acp] + Malonyl-[acyl-carrier protein] <=> 3-Oxohexadecanoyl-[acp] + CO2 + Acyl-carrier protein (R04968, EC 2.3.1.179). Catalysed by 3-oxoacyl-[acyl-carrier-protein] synthase II: Aasi_1207.
26) 3-Oxohexadecanoyl-[acp] => (3R)-3-Hydroxypalmitoyl-[acyl-carrier protein]. (3R)-3-Hydroxypalmitoyl-[acyl-carrier protein] + NADP+ <=> 3-Oxohexadecanoyl-[acp] + NADPH + H+ (R04543, EC 1.1.1.100). Catalysed by 3-oxoacyl-[acyl-carrier protein] reductase: Aasi_0105.
27) (3R)-3-Hydroxypalmitoyl-[acyl-carrier protein] => trans-Hexadec-2-enoyl-[acp]. (3R)-3-Hydroxypalmitoyl-[acyl-carrier protein] <=> trans-Hexadec-2-enoyl-[acp] + H2O (R04544, EC 4.2.1.59). Catalysed by UDP-3-O-[3-hydroxymyristoyl] N-acetylglucosamine deacetylase / 3-hydroxyacyl-[acyl-carrier-protein] dehydratase: Aasi_0289.
28) trans-Hexadec-2-enoyl-[acp] => Hexadecanoyl-[acp]. Hexadecanoyl-[acp] + NAD+ <=> trans-Hexadec-2-enoyl-[acp] + NADH + H+ (R04969, EC 1.3.1.9). Catalysed by enoyl-[acyl-carrier protein] reductase I: Aasi_0058. Alternatively: Hexadecanoyl-[acp] + NADP+ <=> trans-Hexadec-2-enoyl-[acp] + NADPH + H+ (R04970, EC 1.3.1.10). Catalysed by enoyl-[acyl-carrier protein] reductase I: Aasi_0058.

[Fatty acid biosynthesis, initiation (module M00082, complete in this genome)]
1) Acetyl-CoA => Malonyl-CoA. ATP + Acetyl-CoA + HCO3- <=> ADP + Orthophosphate + Malonyl-CoA (R00742, EC 6.4.1.2). Catalysed by acetyl-CoA carboxylase, biotin carboxylase subunit: Aasi_0716; acetyl-CoA carboxylase carboxyl transferase subunit alpha: Aasi_0321; acetyl-CoA carboxylase carboxyl transferase subunit beta: Aasi_1431; acetyl-CoA carboxylase biotin carboxyl carrier protein: Aasi_0715.
2) Malonyl-CoA => Malonyl-[acyl-carrier protein]. Malonyl-CoA + Acyl-carrier protein <=> CoA + Malonyl-[acyl-carrier protein] (R01626, EC 2.3.1.39). Catalysed by [acyl-carrier-protein] S-malonyltransferase: Aasi_0199.
3) From the substrate of step 1: Acetyl-CoA => Acetyl-[acyl-carrier protein]. Reaction R01624. No gene is listed for this step.
4) Acetyl-[acyl-carrier protein] + Malonyl-[acyl-carrier protein] => Acetoacetyl-[acp]. Reaction R04355 (Aasi_1207), as in step 1 of module M00083.
  Alternative to steps 3-4: Acetyl-CoA + Malonyl-[acyl-carrier protein] => Acetoacetyl-[acp]. Acetyl-CoA + Malonyl-[acyl-carrier protein] <=> Acetoacetyl-[acp] + CoA + CO2 (R10707, EC 2.3.1.180). Catalysed by 3-oxoacyl-[acyl-carrier-protein] synthase III: Aasi_0115, Aasi_0713.

[Further reactions]
  Hexadecanoic acid => Palmitoyl-CoA. ATP + Hexadecanoic acid + CoA <=> AMP + Palmitoyl-CoA + Diphosphate (R01280, EC 6.2.1.3). Catalysed by long-chain-fatty-acid---CoA ligase: Aasi_0799.
  Hexadecanoyl-[acp] => 3-Oxostearoyl-[acp]. Hexadecanoyl-[acp] + Malonyl-[acyl-carrier protein] <=> 3-Oxostearoyl-[acp] + Acyl-carrier protein + CO2 (R07762, EC 2.3.1.179). Catalysed by 3-oxoacyl-[acyl-carrier-protein] synthase II: Aasi_1207.
  3-Oxostearoyl-[acp] => (3R)-3-Hydroxyoctadecanoyl-[acyl-carrier protein]. 3-Oxostearoyl-[acp] + NADPH + H+ <=> (3R)-3-Hydroxyoctadecanoyl-[acyl-carrier protein] + NADP+ (R07763, EC 1.1.1.100). Catalysed by 3-oxoacyl-[acyl-carrier protein] reductase: Aasi_0105.
  (2E)-Octadecenoyl-[acp] => Octadecanoyl-[acyl-carrier protein]. (2E)-Octadecenoyl-[acp] + NADH + H+ <=> Octadecanoyl-[acyl-carrier protein] + NAD+ (R07765, EC 1.3.1.9). Catalysed by enoyl-[acyl-carrier protein] reductase I: Aasi_0058.

[Modules complete in this genome]
  beta-Oxidation, acyl-CoA synthesis (M00086)
  Fatty acid biosynthesis, initiation (M00082)
  Fatty acid biosynthesis, elongation (M00083)
